Model Exported from COBRA Toolbox (emilpaulitz/PCM): MetaCyc:mevalonate pathway I (eukaryotes and bacteria)
Organism: an organism or community that the file does not name
5 reactions and 2 genes.

- H2O, water + [FA0705] CoA 2:0 [Acetyl coenzyme A] + Acetoacetyl-CoA => (S)-3-Hydroxy-3-methylglutaryl-CoA + Coenzyme A in the chloroplast. acetyl-CoA:acetoacetyl-CoA C-acetyltransferase (thioester-hydrolysing, carboxymethyl-forming), no gene assigned. Evidence and GPR from Uniprot or BRENDA
- [PR0101] Isopentenyl_diphosphate => Dimethylallyl_diphosphate in the chloroplast. isopentenyl-diphosphate Delta3-Delta2-isomerase (EC 5.3.3.2), encoded by ATKyr_1_3G11860.
- Dimethylallyl_diphosphate => [PR0101] Isopentenyl_diphosphate in the chloroplast. isopentenyl-diphosphate Delta3-Delta2-isomerase (reversible) (EC 5.3.3.2), encoded by ATKyr_1_3G11860.
- [PR0101] Isopentenyl_diphosphate => Dimethylallyl_diphosphate in the chloroplast. isopentenyl-diphosphate Delta3-Delta2-isomerase (EC 5.3.3.2), encoded by ATKyr_1_5G24120.
- Dimethylallyl_diphosphate => [PR0101] Isopentenyl_diphosphate in the chloroplast. isopentenyl-diphosphate Delta3-Delta2-isomerase (reversible) (EC 5.3.3.2), encoded by ATKyr_1_5G24120.

Genes: ATKyr_1_3G11860, ATKyr_1_5G24120